One subsystem of ecHuman-GEM-isozyme (HanhanXioyoge/ECOMAP), a genome-scale metabolic model of Homo sapiens: 7881 reactions and 648 genes (part 6 of 34).
The model file names no subsystems; reactions are grouped by the subsystem or pathway that their identifiers have in BiGG, VMH, KEGG or MetaCyc, so a group may be only a fragment of its pathway.

1123. (reversible)
   (R)-3-hydroxybutanoate [extracellular] + propanoate [cytosol] → (R)-3-hydroxybutanoate [cytosol] + propanoate [extracellular]
   Genes: SLC16A4

1124. MAR06045_EXP_7
   (R)-3-hydroxybutanoate [cytosol] + propanoate [extracellular] → (R)-3-hydroxybutanoate [extracellular] + propanoate [cytosol]
   Genes: SLC16A5

1125. (reversible)
   (R)-3-hydroxybutanoate [extracellular] + propanoate [cytosol] → (R)-3-hydroxybutanoate [cytosol] + propanoate [extracellular]
   Genes: SLC16A5

1126. MAR06047_EXP_1
   (R)-3-hydroxybutanoate [cytosol] + acetoacetate [extracellular] → (R)-3-hydroxybutanoate [extracellular] + acetoacetate [cytosol]
   Genes: SLC16A8

1127. (reversible)
   (R)-3-hydroxybutanoate [extracellular] + acetoacetate [cytosol] → (R)-3-hydroxybutanoate [cytosol] + acetoacetate [extracellular]
   Genes: SLC16A8

1128. MAR06047_EXP_2
   (R)-3-hydroxybutanoate [cytosol] + acetoacetate [extracellular] → (R)-3-hydroxybutanoate [extracellular] + acetoacetate [cytosol]
   Genes: SLC16A6

1129. (reversible)
   (R)-3-hydroxybutanoate [extracellular] + acetoacetate [cytosol] → (R)-3-hydroxybutanoate [cytosol] + acetoacetate [extracellular]
   Genes: SLC16A6

1130. MAR06047_EXP_3
   (R)-3-hydroxybutanoate [cytosol] + acetoacetate [extracellular] → (R)-3-hydroxybutanoate [extracellular] + acetoacetate [cytosol]
   Genes: SLC16A7

1131. (reversible)
   (R)-3-hydroxybutanoate [extracellular] + acetoacetate [cytosol] → (R)-3-hydroxybutanoate [cytosol] + acetoacetate [extracellular]
   Genes: SLC16A7

1132. MAR06047_EXP_4
   (R)-3-hydroxybutanoate [cytosol] + acetoacetate [extracellular] → (R)-3-hydroxybutanoate [extracellular] + acetoacetate [cytosol]
   Genes: SLC16A3

1133. (reversible)
   (R)-3-hydroxybutanoate [extracellular] + acetoacetate [cytosol] → (R)-3-hydroxybutanoate [cytosol] + acetoacetate [extracellular]
   Genes: SLC16A3

1134. MAR06047_EXP_5
   (R)-3-hydroxybutanoate [cytosol] + acetoacetate [extracellular] → (R)-3-hydroxybutanoate [extracellular] + acetoacetate [cytosol]
   Genes: SLC16A1

1135. (reversible)
   (R)-3-hydroxybutanoate [extracellular] + acetoacetate [cytosol] → (R)-3-hydroxybutanoate [cytosol] + acetoacetate [extracellular]
   Genes: SLC16A1

1136. MAR06047_EXP_6
   (R)-3-hydroxybutanoate [cytosol] + acetoacetate [extracellular] → (R)-3-hydroxybutanoate [extracellular] + acetoacetate [cytosol]
   Genes: SLC16A4

1137. (reversible)
   (R)-3-hydroxybutanoate [extracellular] + acetoacetate [cytosol] → (R)-3-hydroxybutanoate [cytosol] + acetoacetate [extracellular]
   Genes: SLC16A4

1138. MAR06047_EXP_7
   (R)-3-hydroxybutanoate [cytosol] + acetoacetate [extracellular] → (R)-3-hydroxybutanoate [extracellular] + acetoacetate [cytosol]
   Genes: SLC16A5

1139. (reversible)
   (R)-3-hydroxybutanoate [extracellular] + acetoacetate [cytosol] → (R)-3-hydroxybutanoate [cytosol] + acetoacetate [extracellular]
   Genes: SLC16A5

1140. MAR06050_EXP_1
   (R)-3-hydroxybutanoate [cytosol] + L-lactate [extracellular] → (R)-3-hydroxybutanoate [extracellular] + L-lactate [cytosol]
   Genes: SLC16A8

1141. (reversible)
   (R)-3-hydroxybutanoate [extracellular] + L-lactate [cytosol] → (R)-3-hydroxybutanoate [cytosol] + L-lactate [extracellular]
   Genes: SLC16A8

1142. MAR06050_EXP_2
   (R)-3-hydroxybutanoate [cytosol] + L-lactate [extracellular] → (R)-3-hydroxybutanoate [extracellular] + L-lactate [cytosol]
   Genes: SLC16A6

1143. (reversible)
   (R)-3-hydroxybutanoate [extracellular] + L-lactate [cytosol] → (R)-3-hydroxybutanoate [cytosol] + L-lactate [extracellular]
   Genes: SLC16A6

1144. MAR06050_EXP_3
   (R)-3-hydroxybutanoate [cytosol] + L-lactate [extracellular] → (R)-3-hydroxybutanoate [extracellular] + L-lactate [cytosol]
   Genes: SLC16A7

1145. (reversible)
   (R)-3-hydroxybutanoate [extracellular] + L-lactate [cytosol] → (R)-3-hydroxybutanoate [cytosol] + L-lactate [extracellular]
   Genes: SLC16A7

1146. MAR06050_EXP_4
   (R)-3-hydroxybutanoate [cytosol] + L-lactate [extracellular] → (R)-3-hydroxybutanoate [extracellular] + L-lactate [cytosol]
   Genes: SLC16A3

1147. (reversible)
   (R)-3-hydroxybutanoate [extracellular] + L-lactate [cytosol] → (R)-3-hydroxybutanoate [cytosol] + L-lactate [extracellular]
   Genes: SLC16A3

1148. MAR06050_EXP_5
   (R)-3-hydroxybutanoate [cytosol] + L-lactate [extracellular] → (R)-3-hydroxybutanoate [extracellular] + L-lactate [cytosol]
   Genes: SLC16A1

1149. (reversible)
   (R)-3-hydroxybutanoate [extracellular] + L-lactate [cytosol] → (R)-3-hydroxybutanoate [cytosol] + L-lactate [extracellular]
   Genes: SLC16A1

1150. MAR06050_EXP_6
   (R)-3-hydroxybutanoate [cytosol] + L-lactate [extracellular] → (R)-3-hydroxybutanoate [extracellular] + L-lactate [cytosol]
   Genes: SLC16A4

1151. (reversible)
   (R)-3-hydroxybutanoate [extracellular] + L-lactate [cytosol] → (R)-3-hydroxybutanoate [cytosol] + L-lactate [extracellular]
   Genes: SLC16A4

1152. MAR06050_EXP_7
   (R)-3-hydroxybutanoate [cytosol] + L-lactate [extracellular] → (R)-3-hydroxybutanoate [extracellular] + L-lactate [cytosol]
   Genes: SLC16A5

1153. (reversible)
   (R)-3-hydroxybutanoate [extracellular] + L-lactate [cytosol] → (R)-3-hydroxybutanoate [cytosol] + L-lactate [extracellular]
   Genes: SLC16A5

1154. MAR06052_EXP_1
   (R)-3-hydroxybutanoate [cytosol] + butyrate [extracellular] → (R)-3-hydroxybutanoate [extracellular] + butyrate [cytosol]
   Genes: SLC16A8

1155. (reversible)
   (R)-3-hydroxybutanoate [extracellular] + butyrate [cytosol] → (R)-3-hydroxybutanoate [cytosol] + butyrate [extracellular]
   Genes: SLC16A8

1156. MAR06052_EXP_2
   (R)-3-hydroxybutanoate [cytosol] + butyrate [extracellular] → (R)-3-hydroxybutanoate [extracellular] + butyrate [cytosol]
   Genes: SLC16A6

1157. (reversible)
   (R)-3-hydroxybutanoate [extracellular] + butyrate [cytosol] → (R)-3-hydroxybutanoate [cytosol] + butyrate [extracellular]
   Genes: SLC16A6

1158. MAR06052_EXP_3
   (R)-3-hydroxybutanoate [cytosol] + butyrate [extracellular] → (R)-3-hydroxybutanoate [extracellular] + butyrate [cytosol]
   Genes: SLC16A7

1159. (reversible)
   (R)-3-hydroxybutanoate [extracellular] + butyrate [cytosol] → (R)-3-hydroxybutanoate [cytosol] + butyrate [extracellular]
   Genes: SLC16A7

1160. MAR06052_EXP_4
   (R)-3-hydroxybutanoate [cytosol] + butyrate [extracellular] → (R)-3-hydroxybutanoate [extracellular] + butyrate [cytosol]
   Genes: SLC16A3

1161. (reversible)
   (R)-3-hydroxybutanoate [extracellular] + butyrate [cytosol] → (R)-3-hydroxybutanoate [cytosol] + butyrate [extracellular]
   Genes: SLC16A3

1162. MAR06052_EXP_5
   (R)-3-hydroxybutanoate [cytosol] + butyrate [extracellular] → (R)-3-hydroxybutanoate [extracellular] + butyrate [cytosol]
   Genes: SLC16A1

1163. (reversible)
   (R)-3-hydroxybutanoate [extracellular] + butyrate [cytosol] → (R)-3-hydroxybutanoate [cytosol] + butyrate [extracellular]
   Genes: SLC16A1

1164. MAR06052_EXP_6
   (R)-3-hydroxybutanoate [cytosol] + butyrate [extracellular] → (R)-3-hydroxybutanoate [extracellular] + butyrate [cytosol]
   Genes: SLC16A4

1165. (reversible)
   (R)-3-hydroxybutanoate [extracellular] + butyrate [cytosol] → (R)-3-hydroxybutanoate [cytosol] + butyrate [extracellular]
   Genes: SLC16A4

1166. MAR06052_EXP_7
   (R)-3-hydroxybutanoate [cytosol] + butyrate [extracellular] → (R)-3-hydroxybutanoate [extracellular] + butyrate [cytosol]
   Genes: SLC16A5

1167. (reversible)
   (R)-3-hydroxybutanoate [extracellular] + butyrate [cytosol] → (R)-3-hydroxybutanoate [cytosol] + butyrate [extracellular]
   Genes: SLC16A5

1168. MAR06053_EXP_1
   (R)-3-hydroxybutanoate [cytosol] + retinoate [extracellular] → (R)-3-hydroxybutanoate [extracellular] + retinoate [cytosol]
   Genes: SLC16A8

1169. (reversible)
   (R)-3-hydroxybutanoate [extracellular] + retinoate [cytosol] → (R)-3-hydroxybutanoate [cytosol] + retinoate [extracellular]
   Genes: SLC16A8

1170. MAR06053_EXP_2
   (R)-3-hydroxybutanoate [cytosol] + retinoate [extracellular] → (R)-3-hydroxybutanoate [extracellular] + retinoate [cytosol]
   Genes: SLC16A6

1171. (reversible)
   (R)-3-hydroxybutanoate [extracellular] + retinoate [cytosol] → (R)-3-hydroxybutanoate [cytosol] + retinoate [extracellular]
   Genes: SLC16A6

1172. MAR06053_EXP_3
   (R)-3-hydroxybutanoate [cytosol] + retinoate [extracellular] → (R)-3-hydroxybutanoate [extracellular] + retinoate [cytosol]
   Genes: SLC16A7

1173. (reversible)
   (R)-3-hydroxybutanoate [extracellular] + retinoate [cytosol] → (R)-3-hydroxybutanoate [cytosol] + retinoate [extracellular]
   Genes: SLC16A7

1174. MAR06053_EXP_4
   (R)-3-hydroxybutanoate [cytosol] + retinoate [extracellular] → (R)-3-hydroxybutanoate [extracellular] + retinoate [cytosol]
   Genes: SLC16A3

1175. (reversible)
   (R)-3-hydroxybutanoate [extracellular] + retinoate [cytosol] → (R)-3-hydroxybutanoate [cytosol] + retinoate [extracellular]
   Genes: SLC16A3

1176. MAR06053_EXP_5
   (R)-3-hydroxybutanoate [cytosol] + retinoate [extracellular] → (R)-3-hydroxybutanoate [extracellular] + retinoate [cytosol]
   Genes: SLC16A1

1177. (reversible)
   (R)-3-hydroxybutanoate [extracellular] + retinoate [cytosol] → (R)-3-hydroxybutanoate [cytosol] + retinoate [extracellular]
   Genes: SLC16A1

1178. MAR06053_EXP_6
   (R)-3-hydroxybutanoate [cytosol] + retinoate [extracellular] → (R)-3-hydroxybutanoate [extracellular] + retinoate [cytosol]
   Genes: SLC16A4

1179. (reversible)
   (R)-3-hydroxybutanoate [extracellular] + retinoate [cytosol] → (R)-3-hydroxybutanoate [cytosol] + retinoate [extracellular]
   Genes: SLC16A4

1180. MAR06053_EXP_7
   (R)-3-hydroxybutanoate [cytosol] + retinoate [extracellular] → (R)-3-hydroxybutanoate [extracellular] + retinoate [cytosol]
   Genes: SLC16A5

1181. (reversible)
   (R)-3-hydroxybutanoate [extracellular] + retinoate [cytosol] → (R)-3-hydroxybutanoate [cytosol] + retinoate [extracellular]
   Genes: SLC16A5

1182. MAR06054_EXP_2
   (R)-3-hydroxybutanoate [cytosol] + 2-hydroxybutyrate [extracellular] → (R)-3-hydroxybutanoate [extracellular] + 2-hydroxybutyrate [cytosol]
   Genes: SLC16A6

1183. (reversible)
   (R)-3-hydroxybutanoate [extracellular] + 2-hydroxybutyrate [cytosol] → (R)-3-hydroxybutanoate [cytosol] + 2-hydroxybutyrate [extracellular]
   Genes: SLC16A8

1184. MAR06054_EXP_3
   (R)-3-hydroxybutanoate [cytosol] + 2-hydroxybutyrate [extracellular] → (R)-3-hydroxybutanoate [extracellular] + 2-hydroxybutyrate [cytosol]
   Genes: SLC16A7

1185. (reversible)
   (R)-3-hydroxybutanoate [extracellular] + 2-hydroxybutyrate [cytosol] → (R)-3-hydroxybutanoate [cytosol] + 2-hydroxybutyrate [extracellular]
   Genes: SLC16A6

1186. MAR06054_EXP_4
   (R)-3-hydroxybutanoate [cytosol] + 2-hydroxybutyrate [extracellular] → (R)-3-hydroxybutanoate [extracellular] + 2-hydroxybutyrate [cytosol]
   Genes: SLC16A3

1187. (reversible)
   (R)-3-hydroxybutanoate [extracellular] + 2-hydroxybutyrate [cytosol] → (R)-3-hydroxybutanoate [cytosol] + 2-hydroxybutyrate [extracellular]
   Genes: SLC16A7

1188. MAR06054_EXP_5
   (R)-3-hydroxybutanoate [cytosol] + 2-hydroxybutyrate [extracellular] → (R)-3-hydroxybutanoate [extracellular] + 2-hydroxybutyrate [cytosol]
   Genes: SLC16A1

1189. (reversible)
   (R)-3-hydroxybutanoate [extracellular] + 2-hydroxybutyrate [cytosol] → (R)-3-hydroxybutanoate [cytosol] + 2-hydroxybutyrate [extracellular]
   Genes: SLC16A3

1190. MAR06054_EXP_6
   (R)-3-hydroxybutanoate [cytosol] + 2-hydroxybutyrate [extracellular] → (R)-3-hydroxybutanoate [extracellular] + 2-hydroxybutyrate [cytosol]
   Genes: SLC16A4

1191. (reversible)
   (R)-3-hydroxybutanoate [extracellular] + 2-hydroxybutyrate [cytosol] → (R)-3-hydroxybutanoate [cytosol] + 2-hydroxybutyrate [extracellular]
   Genes: SLC16A1

1192. MAR06054_EXP_7
   (R)-3-hydroxybutanoate [cytosol] + 2-hydroxybutyrate [extracellular] → (R)-3-hydroxybutanoate [extracellular] + 2-hydroxybutyrate [cytosol]
   Genes: SLC16A5

1193. (reversible)
   (R)-3-hydroxybutanoate [extracellular] + 2-hydroxybutyrate [cytosol] → (R)-3-hydroxybutanoate [cytosol] + 2-hydroxybutyrate [extracellular]
   Genes: SLC16A4

1194. MAR08075
   2-hydroxybutyrate [extracellular] + H+ [extracellular] → 2-hydroxybutyrate [cytosol] + H+ [cytosol]
   Genes: SLC16A7 or SLC16A3 or SLC16A1

1195. (reversible)
   (R)-3-hydroxybutanoate [extracellular] + 2-hydroxybutyrate [cytosol] → (R)-3-hydroxybutanoate [cytosol] + 2-hydroxybutyrate [extracellular]
   Genes: SLC16A5

1196. MAR06005_EXP_1
   acetoacetate [cytosol] + retinoate [extracellular] → acetoacetate [extracellular] + retinoate [cytosol]
   Genes: SLC16A8

1197. MAR04976
   acetoacetate [extracellular] + H+ [extracellular] → acetoacetate [cytosol] + H+ [cytosol]
   Genes: SLC16A8 or SLC16A6 or SLC16A7 or SLC16A3 or SLC16A1 or SLC16A4 or SLC16A5

1198. Acetoacetate Intracellular Transport Unknown Mechanism, EC 2.3.1.16
   acetoacetate [cytosol] ⇌ acetoacetate [peroxisome]

1199. MAR04977
   acetoacetate [cytosol] + H+ [cytosol] → acetoacetate [mitochondria] + H+ [mitochondria]
   Genes: SLC16A1

1200. (reversible)
   acetoacetate [mitochondria] + pyruvate [cytosol] → acetoacetate [cytosol] + pyruvate [mitochondria]

1201. MAR05426
   acetoacetate [cytosol] + pyruvate [mitochondria] → acetoacetate [mitochondria] + pyruvate [cytosol]

1202. MAR04926
   H+ [cytosol] + pyruvate [cytosol] → H+ [mitochondria] + pyruvate [mitochondria]
   Genes: (MPC1 and MPC2) or (MPC2 and MPC1L)

1203. MAR04930
   H+ [cytosol] + pyruvate [cytosol] → H+ [peroxisome] + pyruvate [peroxisome]
   Genes: SLC16A8 or SLC16A6 or SLC16A7 or SLC16A3 or SLC16A1 or SLC16A4 or SLC16A5

1204. (reversible)
   H+ [peroxisome] + pyruvate [peroxisome] → H+ [cytosol] + pyruvate [cytosol]
   Genes: SLC16A8 or SLC16A6 or SLC16A7 or SLC16A3 or SLC16A1 or SLC16A4 or SLC16A5

1205. (reversible)
   acetoacetate [extracellular] + pyruvate [cytosol] → acetoacetate [cytosol] + pyruvate [extracellular]
   Genes: SLC16A8

1206. MAR06000_EXP_1
   acetoacetate [cytosol] + pyruvate [extracellular] → acetoacetate [extracellular] + pyruvate [cytosol]
   Genes: SLC16A8

1207. (reversible)
   acetoacetate [extracellular] + pyruvate [cytosol] → acetoacetate [cytosol] + pyruvate [extracellular]
   Genes: SLC16A6

1208. MAR06000_EXP_2
   acetoacetate [cytosol] + pyruvate [extracellular] → acetoacetate [extracellular] + pyruvate [cytosol]
   Genes: SLC16A6

1209. (reversible)
   acetoacetate [extracellular] + pyruvate [cytosol] → acetoacetate [cytosol] + pyruvate [extracellular]
   Genes: SLC16A7

1210. MAR06000_EXP_3
   acetoacetate [cytosol] + pyruvate [extracellular] → acetoacetate [extracellular] + pyruvate [cytosol]
   Genes: SLC16A7

1211. (reversible)
   acetoacetate [extracellular] + pyruvate [cytosol] → acetoacetate [cytosol] + pyruvate [extracellular]
   Genes: SLC16A3

1212. MAR06000_EXP_4
   acetoacetate [cytosol] + pyruvate [extracellular] → acetoacetate [extracellular] + pyruvate [cytosol]
   Genes: SLC16A3

1213. (reversible)
   acetoacetate [extracellular] + pyruvate [cytosol] → acetoacetate [cytosol] + pyruvate [extracellular]
   Genes: SLC16A1

1214. MAR06000_EXP_5
   acetoacetate [cytosol] + pyruvate [extracellular] → acetoacetate [extracellular] + pyruvate [cytosol]
   Genes: SLC16A1

1215. (reversible)
   acetoacetate [extracellular] + pyruvate [cytosol] → acetoacetate [cytosol] + pyruvate [extracellular]
   Genes: SLC16A4

1216. MAR06000_EXP_6
   acetoacetate [cytosol] + pyruvate [extracellular] → acetoacetate [extracellular] + pyruvate [cytosol]
   Genes: SLC16A4

1217. (reversible)
   acetoacetate [extracellular] + pyruvate [cytosol] → acetoacetate [cytosol] + pyruvate [extracellular]
   Genes: SLC16A5

1218. MAR06000_EXP_7
   acetoacetate [cytosol] + pyruvate [extracellular] → acetoacetate [extracellular] + pyruvate [cytosol]
   Genes: SLC16A5

1219. (reversible)
   acetoacetate [extracellular] + formate [cytosol] → acetoacetate [cytosol] + formate [extracellular]
   Genes: SLC16A8

1220. (reversible)
   acetate [extracellular] + acetoacetate [cytosol] → acetate [cytosol] + acetoacetate [extracellular]
   Genes: SLC16A4

1221. MAR06015_EXP_1
   acetate [cytosol] + pyruvate [extracellular] → acetate [extracellular] + pyruvate [cytosol]
   Genes: SLC16A8

1222. (reversible)
   acetate [extracellular] + acetoacetate [cytosol] → acetate [cytosol] + acetoacetate [extracellular]
   Genes: SLC16A5

1223. MAR06015_EXP_2
   acetate [cytosol] + pyruvate [extracellular] → acetate [extracellular] + pyruvate [cytosol]
   Genes: SLC16A6

1224. (reversible)
   acetate [extracellular] + pyruvate [cytosol] → acetate [cytosol] + pyruvate [extracellular]
   Genes: SLC16A8

1225. MAR06015_EXP_3
   acetate [cytosol] + pyruvate [extracellular] → acetate [extracellular] + pyruvate [cytosol]
   Genes: SLC16A7

1226. (reversible)
   acetate [extracellular] + pyruvate [cytosol] → acetate [cytosol] + pyruvate [extracellular]
   Genes: SLC16A6

1227. MAR06015_EXP_4
   acetate [cytosol] + pyruvate [extracellular] → acetate [extracellular] + pyruvate [cytosol]
   Genes: SLC16A3

1228. (reversible)
   acetate [extracellular] + pyruvate [cytosol] → acetate [cytosol] + pyruvate [extracellular]
   Genes: SLC16A7

1229. MAR06015_EXP_5
   acetate [cytosol] + pyruvate [extracellular] → acetate [extracellular] + pyruvate [cytosol]
   Genes: SLC16A1

1230. (reversible)
   acetate [extracellular] + pyruvate [cytosol] → acetate [cytosol] + pyruvate [extracellular]
   Genes: SLC16A3

1231. MAR06015_EXP_6
   acetate [cytosol] + pyruvate [extracellular] → acetate [extracellular] + pyruvate [cytosol]
   Genes: SLC16A4

1232. (reversible)
   acetate [extracellular] + pyruvate [cytosol] → acetate [cytosol] + pyruvate [extracellular]
   Genes: SLC16A1

1233. MAR06015_EXP_7
   acetate [cytosol] + pyruvate [extracellular] → acetate [extracellular] + pyruvate [cytosol]
   Genes: SLC16A5

1234. (reversible)
   acetate [extracellular] + pyruvate [cytosol] → acetate [cytosol] + pyruvate [extracellular]
   Genes: SLC16A4

1235. (reversible)
   acetate [cytosol] + AKG [extracellular] → acetate [extracellular] + AKG [cytosol]
   Genes: SLC16A8

1236. (reversible)
   acetate [extracellular] + pyruvate [cytosol] → acetate [cytosol] + pyruvate [extracellular]
   Genes: SLC16A5

1237. (reversible)
   acetate [cytosol] + AKG [extracellular] → acetate [extracellular] + AKG [cytosol]
   Genes: SLC16A6

1238. MAR06022_EXP_2
   acetate [extracellular] + AKG [cytosol] → acetate [cytosol] + AKG [extracellular]
   Genes: SLC16A6

1239. (reversible)
   acetate [cytosol] + AKG [extracellular] → acetate [extracellular] + AKG [cytosol]
   Genes: SLC16A7

1240. MAR06022_EXP_3
   acetate [extracellular] + AKG [cytosol] → acetate [cytosol] + AKG [extracellular]
   Genes: SLC16A7

1241. (reversible)
   acetate [cytosol] + AKG [extracellular] → acetate [extracellular] + AKG [cytosol]
   Genes: SLC16A3

1242. MAR06022_EXP_4
   acetate [extracellular] + AKG [cytosol] → acetate [cytosol] + AKG [extracellular]
   Genes: SLC16A3

1243. (reversible)
   acetate [cytosol] + AKG [extracellular] → acetate [extracellular] + AKG [cytosol]
   Genes: SLC16A1

1244. MAR06022_EXP_5
   acetate [extracellular] + AKG [cytosol] → acetate [cytosol] + AKG [extracellular]
   Genes: SLC16A1

1245. (reversible)
   acetate [cytosol] + AKG [extracellular] → acetate [extracellular] + AKG [cytosol]
   Genes: SLC16A4

1246. MAR06022_EXP_6
   acetate [extracellular] + AKG [cytosol] → acetate [cytosol] + AKG [extracellular]
   Genes: SLC16A4

1247. (reversible)
   acetate [cytosol] + AKG [extracellular] → acetate [extracellular] + AKG [cytosol]
   Genes: SLC16A5

1248. MAR06022_EXP_7
   acetate [extracellular] + AKG [cytosol] → acetate [cytosol] + AKG [extracellular]
   Genes: SLC16A5

1249. MAR06031_EXP_1
   acetate [cytosol] + formate [extracellular] → acetate [extracellular] + formate [cytosol]
   Genes: SLC16A8

1250. (reversible)
   acetate [extracellular] + formate [cytosol] → acetate [cytosol] + formate [extracellular]
   Genes: SLC16A8

1251. MAR06031_EXP_2
   acetate [cytosol] + formate [extracellular] → acetate [extracellular] + formate [cytosol]
   Genes: SLC16A6

1252. (reversible)
   acetate [extracellular] + formate [cytosol] → acetate [cytosol] + formate [extracellular]
   Genes: SLC16A6

1253. MAR06031_EXP_3
   acetate [cytosol] + formate [extracellular] → acetate [extracellular] + formate [cytosol]
   Genes: SLC16A7

1254. (reversible)
   acetate [extracellular] + formate [cytosol] → acetate [cytosol] + formate [extracellular]
   Genes: SLC16A7

1255. MAR06031_EXP_4
   acetate [cytosol] + formate [extracellular] → acetate [extracellular] + formate [cytosol]
   Genes: SLC16A3

1256. (reversible)
   acetate [extracellular] + formate [cytosol] → acetate [cytosol] + formate [extracellular]
   Genes: SLC16A3

1257. MAR06031_EXP_5
   acetate [cytosol] + formate [extracellular] → acetate [extracellular] + formate [cytosol]
   Genes: SLC16A1

1258. (reversible)
   acetate [extracellular] + formate [cytosol] → acetate [cytosol] + formate [extracellular]
   Genes: SLC16A1

1259. MAR06031_EXP_6
   acetate [cytosol] + formate [extracellular] → acetate [extracellular] + formate [cytosol]
   Genes: SLC16A4

1260. (reversible)
   acetate [extracellular] + formate [cytosol] → acetate [cytosol] + formate [extracellular]
   Genes: SLC16A4

1261. MAR06031_EXP_7
   acetate [cytosol] + formate [extracellular] → acetate [extracellular] + formate [cytosol]
   Genes: SLC16A5

1262. (reversible)
   acetate [extracellular] + formate [cytosol] → acetate [cytosol] + formate [extracellular]
   Genes: SLC16A5

1263. MAR06032_EXP_1
   acetate [cytosol] + propanoate [extracellular] → acetate [extracellular] + propanoate [cytosol]
   Genes: SLC16A8

1264. (reversible)
   acetate [extracellular] + propanoate [cytosol] → acetate [cytosol] + propanoate [extracellular]
   Genes: SLC16A8

1265. MAR06032_EXP_2
   acetate [cytosol] + propanoate [extracellular] → acetate [extracellular] + propanoate [cytosol]
   Genes: SLC16A6

1266. (reversible)
   acetate [extracellular] + propanoate [cytosol] → acetate [cytosol] + propanoate [extracellular]
   Genes: SLC16A6

1267. MAR06032_EXP_3
   acetate [cytosol] + propanoate [extracellular] → acetate [extracellular] + propanoate [cytosol]
   Genes: SLC16A7

1268. (reversible)
   acetate [extracellular] + propanoate [cytosol] → acetate [cytosol] + propanoate [extracellular]
   Genes: SLC16A7

1269. MAR06032_EXP_4
   acetate [cytosol] + propanoate [extracellular] → acetate [extracellular] + propanoate [cytosol]
   Genes: SLC16A3

1270. (reversible)
   acetate [extracellular] + propanoate [cytosol] → acetate [cytosol] + propanoate [extracellular]
   Genes: SLC16A3

1271. MAR06032_EXP_5
   acetate [cytosol] + propanoate [extracellular] → acetate [extracellular] + propanoate [cytosol]
   Genes: SLC16A1

1272. (reversible)
   acetate [extracellular] + propanoate [cytosol] → acetate [cytosol] + propanoate [extracellular]
   Genes: SLC16A1

1273. MAR06032_EXP_6
   acetate [cytosol] + propanoate [extracellular] → acetate [extracellular] + propanoate [cytosol]
   Genes: SLC16A4

1274. (reversible)
   acetate [extracellular] + propanoate [cytosol] → acetate [cytosol] + propanoate [extracellular]
   Genes: SLC16A4

1275. MAR06032_EXP_7
   acetate [cytosol] + propanoate [extracellular] → acetate [extracellular] + propanoate [cytosol]
   Genes: SLC16A5

1276. (reversible)
   acetate [extracellular] + propanoate [cytosol] → acetate [cytosol] + propanoate [extracellular]
   Genes: SLC16A5

1277. (reversible)
   acetate [cytosol] + L-lactate [extracellular] → acetate [extracellular] + L-lactate [cytosol]
   Genes: SLC16A8

1278. MAR06033_EXP_1
   acetate [extracellular] + L-lactate [cytosol] → acetate [cytosol] + L-lactate [extracellular]
   Genes: SLC16A8

1279. (reversible)
   acetate [cytosol] + L-lactate [extracellular] → acetate [extracellular] + L-lactate [cytosol]
   Genes: SLC16A6

1280. MAR06033_EXP_2
   acetate [extracellular] + L-lactate [cytosol] → acetate [cytosol] + L-lactate [extracellular]
   Genes: SLC16A6

1281. (reversible)
   acetate [cytosol] + L-lactate [extracellular] → acetate [extracellular] + L-lactate [cytosol]
   Genes: SLC16A7

1282. MAR06033_EXP_3
   acetate [extracellular] + L-lactate [cytosol] → acetate [cytosol] + L-lactate [extracellular]
   Genes: SLC16A7

1283. (reversible)
   acetate [cytosol] + L-lactate [extracellular] → acetate [extracellular] + L-lactate [cytosol]
   Genes: SLC16A3

1284. MAR06033_EXP_4
   acetate [extracellular] + L-lactate [cytosol] → acetate [cytosol] + L-lactate [extracellular]
   Genes: SLC16A3

1285. (reversible)
   acetate [cytosol] + L-lactate [extracellular] → acetate [extracellular] + L-lactate [cytosol]
   Genes: SLC16A1

1286. MAR06033_EXP_5
   acetate [extracellular] + L-lactate [cytosol] → acetate [cytosol] + L-lactate [extracellular]
   Genes: SLC16A1

1287. (reversible)
   acetate [cytosol] + L-lactate [extracellular] → acetate [extracellular] + L-lactate [cytosol]
   Genes: SLC16A4

1288. MAR06033_EXP_6
   acetate [extracellular] + L-lactate [cytosol] → acetate [cytosol] + L-lactate [extracellular]
   Genes: SLC16A4

1289. (reversible)
   acetate [cytosol] + L-lactate [extracellular] → acetate [extracellular] + L-lactate [cytosol]
   Genes: SLC16A5

1290. MAR06033_EXP_7
   acetate [extracellular] + L-lactate [cytosol] → acetate [cytosol] + L-lactate [extracellular]
   Genes: SLC16A5

1291. MAR06034_EXP_1
   acetate [cytosol] + butyrate [extracellular] → acetate [extracellular] + butyrate [cytosol]
   Genes: SLC16A8

1292. (reversible)
   acetate [extracellular] + butyrate [cytosol] → acetate [cytosol] + butyrate [extracellular]
   Genes: SLC16A8

1293. MAR06034_EXP_2
   acetate [cytosol] + butyrate [extracellular] → acetate [extracellular] + butyrate [cytosol]
   Genes: SLC16A6

1294. (reversible)
   acetate [extracellular] + butyrate [cytosol] → acetate [cytosol] + butyrate [extracellular]
   Genes: SLC16A6

1295. MAR06034_EXP_3
   acetate [cytosol] + butyrate [extracellular] → acetate [extracellular] + butyrate [cytosol]
   Genes: SLC16A7

1296. (reversible)
   acetate [extracellular] + butyrate [cytosol] → acetate [cytosol] + butyrate [extracellular]
   Genes: SLC16A7

1297. MAR06034_EXP_4
   acetate [cytosol] + butyrate [extracellular] → acetate [extracellular] + butyrate [cytosol]
   Genes: SLC16A3

1298. (reversible)
   acetate [extracellular] + butyrate [cytosol] → acetate [cytosol] + butyrate [extracellular]
   Genes: SLC16A3

1299. MAR06034_EXP_5
   acetate [cytosol] + butyrate [extracellular] → acetate [extracellular] + butyrate [cytosol]
   Genes: SLC16A1

1300. (reversible)
   acetate [extracellular] + butyrate [cytosol] → acetate [cytosol] + butyrate [extracellular]
   Genes: SLC16A1

1301. MAR06034_EXP_6
   acetate [cytosol] + butyrate [extracellular] → acetate [extracellular] + butyrate [cytosol]
   Genes: SLC16A4

1302. (reversible)
   acetate [extracellular] + butyrate [cytosol] → acetate [cytosol] + butyrate [extracellular]
   Genes: SLC16A4

1303. MAR06034_EXP_7
   acetate [cytosol] + butyrate [extracellular] → acetate [extracellular] + butyrate [cytosol]
   Genes: SLC16A5

1304. (reversible)
   acetate [extracellular] + butyrate [cytosol] → acetate [cytosol] + butyrate [extracellular]
   Genes: SLC16A5

1305. MAR06035_EXP_1
   acetate [cytosol] + retinoate [extracellular] → acetate [extracellular] + retinoate [cytosol]
   Genes: SLC16A8

1306. (reversible)
   acetate [extracellular] + retinoate [cytosol] → acetate [cytosol] + retinoate [extracellular]
   Genes: SLC16A8

1307. MAR06035_EXP_2
   acetate [cytosol] + retinoate [extracellular] → acetate [extracellular] + retinoate [cytosol]
   Genes: SLC16A6

1308. (reversible)
   acetate [extracellular] + retinoate [cytosol] → acetate [cytosol] + retinoate [extracellular]
   Genes: SLC16A6

1309. MAR06035_EXP_3
   acetate [cytosol] + retinoate [extracellular] → acetate [extracellular] + retinoate [cytosol]
   Genes: SLC16A7

1310. (reversible)
   acetate [extracellular] + retinoate [cytosol] → acetate [cytosol] + retinoate [extracellular]
   Genes: SLC16A7

1311. MAR06035_EXP_4
   acetate [cytosol] + retinoate [extracellular] → acetate [extracellular] + retinoate [cytosol]
   Genes: SLC16A3

1312. (reversible)
   acetate [extracellular] + retinoate [cytosol] → acetate [cytosol] + retinoate [extracellular]
   Genes: SLC16A3

1313. MAR06035_EXP_5
   acetate [cytosol] + retinoate [extracellular] → acetate [extracellular] + retinoate [cytosol]
   Genes: SLC16A1

1314. (reversible)
   acetate [extracellular] + retinoate [cytosol] → acetate [cytosol] + retinoate [extracellular]
   Genes: SLC16A1

1315. MAR06035_EXP_6
   acetate [cytosol] + retinoate [extracellular] → acetate [extracellular] + retinoate [cytosol]
   Genes: SLC16A4

1316. (reversible)
   acetate [extracellular] + retinoate [cytosol] → acetate [cytosol] + retinoate [extracellular]
   Genes: SLC16A4

1317. MAR06035_EXP_7
   acetate [cytosol] + retinoate [extracellular] → acetate [extracellular] + retinoate [cytosol]
   Genes: SLC16A5

1318. (reversible)
   acetate [extracellular] + retinoate [cytosol] → acetate [cytosol] + retinoate [extracellular]
   Genes: SLC16A5

1319. MAR08496
   acetate [cytosol] ⇌ acetate [Golgi apparatus]
   Genes: SLC16A12 or SLC16A9 or SLC16A13

1320. MAR09679
   acetate [peroxisome] ⇌ acetate [cytosol]

1321. MAR06005_EXP_2
   acetoacetate [cytosol] + retinoate [extracellular] → acetoacetate [extracellular] + retinoate [cytosol]
   Genes: SLC16A6

1322. (reversible)
   acetoacetate [extracellular] + formate [cytosol] → acetoacetate [cytosol] + formate [extracellular]
   Genes: SLC16A6

1323. MAR06002_EXP_1
   acetoacetate [cytosol] + formate [extracellular] → acetoacetate [extracellular] + formate [cytosol]
   Genes: SLC16A8

1324. (reversible)
   acetoacetate [extracellular] + formate [cytosol] → acetoacetate [cytosol] + formate [extracellular]
   Genes: SLC16A7

1325. MAR06002_EXP_2
   acetoacetate [cytosol] + formate [extracellular] → acetoacetate [extracellular] + formate [cytosol]
   Genes: SLC16A6

1326. (reversible)
   acetoacetate [extracellular] + formate [cytosol] → acetoacetate [cytosol] + formate [extracellular]
   Genes: SLC16A3

1327. MAR06002_EXP_3
   acetoacetate [cytosol] + formate [extracellular] → acetoacetate [extracellular] + formate [cytosol]
   Genes: SLC16A7

1328. (reversible)
   acetoacetate [extracellular] + formate [cytosol] → acetoacetate [cytosol] + formate [extracellular]
   Genes: SLC16A1

1329. MAR06002_EXP_4
   acetoacetate [cytosol] + formate [extracellular] → acetoacetate [extracellular] + formate [cytosol]
   Genes: SLC16A3

1330. (reversible)
   acetoacetate [extracellular] + formate [cytosol] → acetoacetate [cytosol] + formate [extracellular]
   Genes: SLC16A4

1331. MAR06002_EXP_5
   acetoacetate [cytosol] + formate [extracellular] → acetoacetate [extracellular] + formate [cytosol]
   Genes: SLC16A1

1332. (reversible)
   acetoacetate [extracellular] + formate [cytosol] → acetoacetate [cytosol] + formate [extracellular]
   Genes: SLC16A5

1333. MAR06002_EXP_6
   acetoacetate [cytosol] + formate [extracellular] → acetoacetate [extracellular] + formate [cytosol]
   Genes: SLC16A4

1334. (reversible)
   acetoacetate [extracellular] + propanoate [cytosol] → acetoacetate [cytosol] + propanoate [extracellular]
   Genes: SLC16A8

1335. MAR06002_EXP_7
   acetoacetate [cytosol] + formate [extracellular] → acetoacetate [extracellular] + formate [cytosol]
   Genes: SLC16A5

1336. (reversible)
   acetoacetate [extracellular] + propanoate [cytosol] → acetoacetate [cytosol] + propanoate [extracellular]
   Genes: SLC16A6

1337. MAR06003_EXP_1
   acetoacetate [cytosol] + propanoate [extracellular] → acetoacetate [extracellular] + propanoate [cytosol]
   Genes: SLC16A8

1338. (reversible)
   acetoacetate [extracellular] + propanoate [cytosol] → acetoacetate [cytosol] + propanoate [extracellular]
   Genes: SLC16A7

1339. MAR06003_EXP_2
   acetoacetate [cytosol] + propanoate [extracellular] → acetoacetate [extracellular] + propanoate [cytosol]
   Genes: SLC16A6

1340. (reversible)
   acetoacetate [extracellular] + propanoate [cytosol] → acetoacetate [cytosol] + propanoate [extracellular]
   Genes: SLC16A3

1341. MAR06003_EXP_3
   acetoacetate [cytosol] + propanoate [extracellular] → acetoacetate [extracellular] + propanoate [cytosol]
   Genes: SLC16A7

1342. (reversible)
   acetoacetate [extracellular] + propanoate [cytosol] → acetoacetate [cytosol] + propanoate [extracellular]
   Genes: SLC16A1

1343. MAR06003_EXP_4
   acetoacetate [cytosol] + propanoate [extracellular] → acetoacetate [extracellular] + propanoate [cytosol]
   Genes: SLC16A3

1344. (reversible)
   acetoacetate [extracellular] + propanoate [cytosol] → acetoacetate [cytosol] + propanoate [extracellular]
   Genes: SLC16A4

1345. MAR06003_EXP_5
   acetoacetate [cytosol] + propanoate [extracellular] → acetoacetate [extracellular] + propanoate [cytosol]
   Genes: SLC16A1

1346. (reversible)
   acetoacetate [extracellular] + propanoate [cytosol] → acetoacetate [cytosol] + propanoate [extracellular]
   Genes: SLC16A5

1347. MAR06003_EXP_6
   acetoacetate [cytosol] + propanoate [extracellular] → acetoacetate [extracellular] + propanoate [cytosol]
   Genes: SLC16A4

1348. MAR06004_EXP_1
   acetoacetate [extracellular] + L-lactate [cytosol] → acetoacetate [cytosol] + L-lactate [extracellular]
   Genes: SLC16A8

1349. MAR06003_EXP_7
   acetoacetate [cytosol] + propanoate [extracellular] → acetoacetate [extracellular] + propanoate [cytosol]
   Genes: SLC16A5

1350. MAR06004_EXP_2
   acetoacetate [extracellular] + L-lactate [cytosol] → acetoacetate [cytosol] + L-lactate [extracellular]
   Genes: SLC16A6

1351. (reversible)
   acetoacetate [cytosol] + L-lactate [extracellular] → acetoacetate [extracellular] + L-lactate [cytosol]
   Genes: SLC16A8

1352. MAR06004_EXP_3
   acetoacetate [extracellular] + L-lactate [cytosol] → acetoacetate [cytosol] + L-lactate [extracellular]
   Genes: SLC16A7

1353. (reversible)
   acetoacetate [cytosol] + L-lactate [extracellular] → acetoacetate [extracellular] + L-lactate [cytosol]
   Genes: SLC16A6

1354. MAR06004_EXP_4
   acetoacetate [extracellular] + L-lactate [cytosol] → acetoacetate [cytosol] + L-lactate [extracellular]
   Genes: SLC16A3

1355. (reversible)
   acetoacetate [cytosol] + L-lactate [extracellular] → acetoacetate [extracellular] + L-lactate [cytosol]
   Genes: SLC16A7

1356. MAR06004_EXP_5
   acetoacetate [extracellular] + L-lactate [cytosol] → acetoacetate [cytosol] + L-lactate [extracellular]
   Genes: SLC16A1

1357. (reversible)
   acetoacetate [cytosol] + L-lactate [extracellular] → acetoacetate [extracellular] + L-lactate [cytosol]
   Genes: SLC16A3

1358. MAR06004_EXP_6
   acetoacetate [extracellular] + L-lactate [cytosol] → acetoacetate [cytosol] + L-lactate [extracellular]
   Genes: SLC16A4

1359. (reversible)
   acetoacetate [cytosol] + L-lactate [extracellular] → acetoacetate [extracellular] + L-lactate [cytosol]
   Genes: SLC16A1

1360. MAR06004_EXP_7
   acetoacetate [extracellular] + L-lactate [cytosol] → acetoacetate [cytosol] + L-lactate [extracellular]
   Genes: SLC16A5

1361. (reversible)
   acetoacetate [cytosol] + L-lactate [extracellular] → acetoacetate [extracellular] + L-lactate [cytosol]
   Genes: SLC16A4

1362. (reversible)
   acetoacetate [extracellular] + retinoate [cytosol] → acetoacetate [cytosol] + retinoate [extracellular]
   Genes: SLC16A8

1363. (reversible)
   acetoacetate [cytosol] + L-lactate [extracellular] → acetoacetate [extracellular] + L-lactate [cytosol]
   Genes: SLC16A5

1364. (reversible)
   acetoacetate [extracellular] + retinoate [cytosol] → acetoacetate [cytosol] + retinoate [extracellular]
   Genes: SLC16A6

1365. MAR06005_EXP_3
   acetoacetate [cytosol] + retinoate [extracellular] → acetoacetate [extracellular] + retinoate [cytosol]
   Genes: SLC16A7

1366. (reversible)
   acetoacetate [extracellular] + retinoate [cytosol] → acetoacetate [cytosol] + retinoate [extracellular]
   Genes: SLC16A7

1367. MAR06005_EXP_4
   acetoacetate [cytosol] + retinoate [extracellular] → acetoacetate [extracellular] + retinoate [cytosol]
   Genes: SLC16A3

1368. (reversible)
   acetoacetate [extracellular] + retinoate [cytosol] → acetoacetate [cytosol] + retinoate [extracellular]
   Genes: SLC16A3

1369. MAR06005_EXP_5
   acetoacetate [cytosol] + retinoate [extracellular] → acetoacetate [extracellular] + retinoate [cytosol]
   Genes: SLC16A1

1370. (reversible)
   acetoacetate [extracellular] + retinoate [cytosol] → acetoacetate [cytosol] + retinoate [extracellular]
   Genes: SLC16A1

1371. MAR06005_EXP_6
   acetoacetate [cytosol] + retinoate [extracellular] → acetoacetate [extracellular] + retinoate [cytosol]
   Genes: SLC16A4

1372. (reversible)
   acetoacetate [extracellular] + retinoate [cytosol] → acetoacetate [cytosol] + retinoate [extracellular]
   Genes: SLC16A4

1373. MAR06005_EXP_7
   acetoacetate [cytosol] + retinoate [extracellular] → acetoacetate [extracellular] + retinoate [cytosol]
   Genes: SLC16A5

1374. (reversible)
   acetoacetate [extracellular] + retinoate [cytosol] → acetoacetate [cytosol] + retinoate [extracellular]
   Genes: SLC16A5

1375. (reversible)
   acetoacetate [cytosol] + AKG [extracellular] → acetoacetate [extracellular] + AKG [cytosol]
   Genes: SLC16A8

1376. MAR06025_EXP_1
   acetoacetate [extracellular] + AKG [cytosol] → acetoacetate [cytosol] + AKG [extracellular]
   Genes: SLC16A8

1377. (reversible)
   acetoacetate [cytosol] + AKG [extracellular] → acetoacetate [extracellular] + AKG [cytosol]
   Genes: SLC16A6

1378. MAR06025_EXP_2
   acetoacetate [extracellular] + AKG [cytosol] → acetoacetate [cytosol] + AKG [extracellular]
   Genes: SLC16A6

1379. (reversible)
   acetoacetate [cytosol] + AKG [extracellular] → acetoacetate [extracellular] + AKG [cytosol]
   Genes: SLC16A7

1380. MAR06025_EXP_3
   acetoacetate [extracellular] + AKG [cytosol] → acetoacetate [cytosol] + AKG [extracellular]
   Genes: SLC16A7

1381. (reversible)
   acetoacetate [cytosol] + AKG [extracellular] → acetoacetate [extracellular] + AKG [cytosol]
   Genes: SLC16A3

Subsystem: Transport